PEP-dependent transporter in an organism or community that the file does not name
Subsystem of P1_A10 (Mvgnu/glyclact), a genome-scale metabolic model of an organism or community that the file does not name. It holds 3 reactions and 7 genes.
The model file names no subsystems; reactions are grouped by the subsystem or pathway that their identifiers have in BiGG, VMH, KEGG or MetaCyc, so a group may be only a fragment of its pathway.

1. CELLBpts_2
   Cellobiose [extracellular space] + 2 H+ [cytosol] + Phosphoenolpyruvate [cytosol] -> Cellobiose 6 phosphate C12H21O14P [cytosol] + Pyruvate [cytosol]
   Genes: BGGIACJH_04555 or BGGIACJH_05144 or (BGGIACJH_00041 and BGGIACJH_02236)

2. GLCADpts
   Alpha D-glucose [extracellular space] + Phosphoenolpyruvate [cytosol] -> Alpha-D-glucose 6 phosphate [cytosol] + Pyruvate [cytosol]
   Genes: BGGIACJH_00533

3. D-sorbitol transport via PEP:Pyr PTS (SBTpts)
   Phosphoenolpyruvate [cytosol] + D-Sorbitol [extracellular space] -> Pyruvate [cytosol] + D-Sorbitol 6-phosphate [cytosol]
   Genes: BGGIACJH_03485 or BGGIACJH_03525

Genes: BGGIACJH_04555, BGGIACJH_05144, BGGIACJH_00041, BGGIACJH_02236, BGGIACJH_00533, BGGIACJH_03485, BGGIACJH_03525